Cardiolipin Biosynthesis CL(16:1(11Z)/16:1(11Z)/16:1(11Z)/18:0) (SMP0011774, PW012632)

Organism: Saccharomyces cerevisiae
Category: Metabolic

Description:
The biosynthesis of cardiolipin (CL) begins in the endoplasmic reticulum. Glycerone phosphate interacts with an NADPH resulting in the release of NADP and glycerol 3-phosphate. Glycerol 3-phosphate reacts with glycerol-3-phosphate O-acyltransferase resulting in the release of 1-acyl-sn-glycerol 3-phosphate (lysophosphatidic acid or LysoPA). The resulting compound reacts with an acyl-CoA via lysophosphatidate acyltransferase, resulting in the release of a phosphatidic acid (PA or 1,2-diacyl-sn-glycerol 3-phosphate). Phosphatidic acid is transported to the mitochondrial outer membrane. Once in, it gets transported into the mitochondrial inner membrane. The phosphatidic acid reacts with cytidine triphosphate through a phosphatidate cytidyltransferase resulting in the release of a CDP-diacylglycerol (CDP-DG). The resulting compound reacts with a glycerol 3-phosphate through a CDP-diacylglycerol-glycerol-3-phosphate 3-phosphatidyltransferase resulting in the release of cytidine monophosphate and phosphatidylglycerophosphate (PGP). PGP reacts with phosphatidylglycerophosphatase GEP4 resulting in the release of phosphatidylglycerol (PG). PG reacts with a CDP-DG through a cardiolipin synthase resulting in the release of CL and cytidine monophosphate. Cardiolipin remodelling begins with the removal of an acyl chain to form 1-monolysocardiolipin (1-MLCL) via the lipase Cld1p. This is followed by the enzyme Taz1p transferring an acyl chain from a phospholipid (e.g. phosphatidylcholine) to reform cardiolipin.

Steps:
1. Hydrogen Ion + Glycerone phosphate + NADPH => NADP + Glycerol 3-phosphate
2. (2E)-Hexadecenoyl-CoA + Glycerol 3-phosphate => Coenzyme A + 1-palmitoylglycerol 3-phosphate; enzyme: Glycerol-3-phosphate O-acyltransferase (GPT2, SCT1)
3. Palmityl-CoA + 1-palmitoylglycerol 3-phosphate => Coenzyme A + PA(16:1(11Z)/16:1(11Z)); enzyme: oleoyl-CoA: lysophosphatidate acyltransferase (LOA1, ALE1, TGL4, SLC1, TGL5)
4. Transport: PA(16:1(11Z)/16:1(11Z)) [Mitochondrial Outer Membrane] => PA(16:1(11Z)/16:1(11Z)) [Inner Membrane]; transporter: Ups1/Mdm35p heterodimer (UPS1, MDM35)
5. Transport: PA(16:1(11Z)/16:1(11Z)) [Endoplasmic Reticulum] => PA(16:1(11Z)/16:1(11Z)) [Mitochondrial Outer Membrane]; transporter: ERMES COMPLEX (MMM1, MDM12, MDM10, MDM34)
6. Cytidine triphosphate + Hydrogen Ion + PA(16:1(11Z)/16:1(11Z)) => CDP-DG(16:1(11Z)/16:1(11Z)) + Pyrophosphate; enzyme: Phosphatidate cytidylyltransferase (CDS1, TAM41); EC 2.7.7.41
7. CDP-DG(16:1(11Z)/16:1(11Z)) + Glycerol 3-phosphate => Cytidine monophosphate + Hydrogen Ion + PGP(16:1(11Z)/16:1(11Z)); enzyme: CDP-diacylglycerol--glycerol-3-phosphate 3-phosphatidyltransferase (PGS1); EC 2.7.8.5
8. Water + PGP(16:1(11Z)/16:1(11Z)) => PG(16:1(11Z)/16:1(11Z)) + Phosphate; enzyme: Phosphatidylglycerophosphatase GEP4, mitochondrial (GEP4); EC 3.1.3.27
9. CDP-DG(16:1(11Z)/18:0) + PG(16:1(11Z)/16:1(11Z)) => Cytidine monophosphate + Hydrogen Ion + CL(16:1(11Z)/16:1(11Z)/16:1(11Z)/18:0); enzyme: Cardiolipin synthase (CMP-forming) (CRD1); EC 2.7.8.41
10. CL(16:1(11Z)/16:1(11Z)/16:1(11Z)/18:0) => CL(16:1(11Z)/16:1(11Z)/16:1(11Z)/18:0) (the change is not specified)
11. CL(16:1(11Z)/16:1(11Z)/16:1(11Z)/18:0) => 1-MLCL(0:0/16:0/16:0/16:0); enzyme: lipase Cldp1 (CENPK1137D_3078)
12. 1-MLCL(0:0/16:0/16:0/16:0) => 2-MLCL(16:0/16:0/16:0/0:0)
13. 2-MLCL(16:0/16:0/16:0/0:0) => 2-MLCL(16:0/16:0/16:0/0:0) (the change is not specified)
14. 2-MLCL(16:0/16:0/16:0/0:0) => CL(16:1(11Z)/16:1(11Z)/16:1(11Z)/18:0); enzyme: transacylase Taz1p (CENPK1137D_1833)

Proteins:
Glycerol-3-phosphate O-acyltransferase 2 (GPT2, P36148); Glycerol-3-phosphate O-acyltransferase 1 (SCT1, P32784); acyl-CoA:lyso-phospholipid acyltransferase (ALE1, Q08548); Probable 1-acyl-sn-glycerol-3-phosphate acyltransferase (SLC1, P33333); Lipase 4 (TGL4, P36165); Lysophosphatidic acid:oleoyl-CoA acyltransferase 1 (LOA1, Q06508); Lipase 5 (TGL5, Q12043); CDP-diacylglycerol--glycerol-3-phosphate 3-phosphatidyltransferase (PGS1, P25578); Phosphatidate cytidylyltransferase, mitochondrial (TAM41, P53230); Phosphatidylglycerophosphatase GEP4, mitochondrial (GEP4, P38812); Protein UPS1, mitochondrial (UPS1, Q05776); Mitochondrial distribution and morphology protein 34 (MDM34, P53083); Phosphatidate cytidylyltransferase (CDS1, P38221); Mitochondrial distribution and morphology protein 35 (MDM35, O60200); Maintenance of mitochondrial morphology protein 1 (MMM1, P41800); Mitochondrial distribution and morphology protein 10 (MDM10, P18409); Mitochondrial distribution and morphology protein 12 (MDM12, Q92328); Cardiolipin synthase (CMP-forming) (CRD1, Q07560); lipase Cldp1 (CENPK1137D_3078, N1P9W4); transacylase Taz1p (CENPK1137D_1833, N1NWI7)

Metabolites:
(2E)-Hexadecenoyl-CoA; 1-MLCL(0:0/16:0/16:0/16:0); 1-palmitoylglycerol 3-phosphate; 2-MLCL(16:0/16:0/16:0/0:0); CDP-DG(16:1(11Z)/16:1(11Z)); CDP-DG(16:1(11Z)/18:0); CL(16:1(11Z)/16:1(11Z)/16:1(11Z)/18:0); Coenzyme A; Cytidine monophosphate; Cytidine triphosphate; Glycerol 3-phosphate; Glycerone phosphate; Hydrogen Ion; NADP; NADPH; PA(16:1(11Z)/16:1(11Z)); PG(16:1(11Z)/16:1(11Z)); PGP(16:1(11Z)/16:1(11Z)); Palmityl-CoA; Phosphate; Pyrophosphate; Water

References:
PMID 24184646